Phosphatidylcholine Biosynthesis PC(15:0/18:1(9Z)) (SMP0014281, PW015152)

Organism: Homo sapiens
Category: Metabolite Pathway / Metabolic

Summary:
Phosphatidylcholines (PC) are a class of phospholipids that incorporate a phosphocholine headgroup into a diacylglycerol backbone. They are the most abundant phospholipid in eukaryotic cell membranes and has both structural and signalling roles. In eukaryotes, there exist two phosphatidylcholine biosynthesis pathways: the Kennedy pathway and the methylation pathway. The Kennedy pathway begins with the direct phosphorylation of free choline into phosphocholine followed by conversion into CDP-choline and subsequently phosphatidylcholine. It is the major synthesis route in animals. The methylation pathway involves the 3 successive methylations of phosphatidylethanolamine to form phosphatidylcholine. The first reaction of the Kennedy pathway involves the cytosol-localized enzyme choline/ethanolamine kinase catalyzing the conversion of choline into phosphocholine. Second, choline-phosphate cytidylyltransferase, localized to the endoplasmic reticulum membrane, catalyzes the conversion of phosphocholine to CDP-choline. Last, choline/ethanolaminephosphotransferase catalyzes phosphatidylcholine biosynthesis from CDP-choline. It requires either magnesium or manganese ions as cofactors. A parallel Kennedy pathway forms phosphatidylethanolamine from ethanolamine - the only difference being a different enzyme, ethanolamine-phosphate cytidylyltransferase, catalyzing the second step. Phosphatidylethanolamine is also synthesized from phosphatidylserine in the mitochondrial membrane by phosphatidylserine decarboxylase. Phosphatidylethanolamine funnels into the methylation pathway in which phosphatidylethanolamine N-methyltransferase (PEMT) then catalyzes three sequential N-methylation steps to convert phosphatidylethanolamine to phosphatidylcholine. PEMT uses S-adenosyl-L-methionine as a methyl donor.

Proteins:
Phosphatidylethanolamine N-methyltransferase (PEMT, Q9UBM1); Phosphatidylserine decarboxylase proenzyme (PISD, Q9UG56); Ethanolamine-phosphate cytidylyltransferase (PCYT2, Q99447); Choline/ethanolaminephosphotransferase 1 (CEPT1, Q9Y6K0); Choline kinase alpha (CHKA, P35790); Choline-phosphate cytidylyltransferase A (PCYT1A, P49585)

Metabolites:
Adenosine diphosphate; Adenosine triphosphate; CDP-Choline; CDP-Ethanolamine; Carbon dioxide; Choline; Cytidine monophosphate; Cytidine triphosphate; DG(15:0/18:1(9Z)/0:0); Ethanolamine; Hydrogen Ion; O-Phosphoethanolamine; PC(15:0/18:1(9Z)); PE(15:0/18:1(9Z)); PE-NMe(15:0/18:1(9Z)); PE-NMe2(15:0/18:1(9Z)); PS(15:0/18:1(9Z)); Phosphorylcholine; Pyrophosphate; S-Adenosylhomocysteine; S-Adenosylmethionine

Steps:
1. PS(15:0/18:1(9Z)) => Carbon dioxide + PE(15:0/18:1(9Z)); catalyst: Phosphatidylserine decarboxylase proenzyme (PISD)
2. PE(15:0/18:1(9Z)) + S-Adenosylmethionine => PE-NMe(15:0/18:1(9Z)) + S-Adenosylhomocysteine; catalyst: Phosphatidylethanolamine N-methyltransferase (PEMT)
3. PE-NMe(15:0/18:1(9Z)) + S-Adenosylmethionine => S-Adenosylhomocysteine + PE-NMe2(15:0/18:1(9Z)); catalyst: Phosphatidylethanolamine N-methyltransferase (PEMT); EC 2.1.1.71
4. PE-NMe2(15:0/18:1(9Z)) + S-Adenosylmethionine => S-Adenosylhomocysteine + PC(15:0/18:1(9Z)); catalyst: Phosphatidylethanolamine N-methyltransferase (PEMT); EC 2.1.1.71
5. Ethanolamine + Adenosine triphosphate => Adenosine diphosphate + Hydrogen Ion + O-Phosphoethanolamine; catalyst: Choline kinase alpha (CHKA); EC 2.7.1.82
6. Cytidine triphosphate + O-Phosphoethanolamine => CDP-Ethanolamine + Pyrophosphate; catalyst: Ethanolamine-phosphate cytidylyltransferase (PCYT2); EC 2.7.7.14
7. DG(15:0/18:1(9Z)/0:0) + CDP-Ethanolamine => Cytidine monophosphate + PE(15:0/18:1(9Z)); catalyst: Choline/ethanolaminephosphotransferase 1 (CEPT1)
8. Choline + Adenosine triphosphate => Adenosine diphosphate + Phosphorylcholine; catalyst: Choline kinase alpha (CHKA)
9. Cytidine triphosphate + Phosphorylcholine => CDP-Choline + Pyrophosphate; catalyst: Choline-phosphate cytidylyltransferase A (PCYT1A); EC 2.7.7.15
10. DG(15:0/18:1(9Z)/0:0) + CDP-Choline => Cytidine monophosphate + Hydrogen Ion + PC(15:0/18:1(9Z)); catalyst: Choline/ethanolaminephosphotransferase 1 (CEPT1)

References:
PMID 19915674, PMID 22791820, PMID 10893425, PMID 24387990, PMID 24387991, PMID 7918629, PMID 9083101, PMID 14702039